Organism: Bos taurus
Category: Metabolic

Reactions and transport:
1. NADH + Dihydroxyacetone phosphate + Hydrogen Ion => NAD + Glycerol 3-phosphate; catalyst: Glycerol-3-phosphate dehydrogenase [NAD(+)], cytoplasmic (GPD1)
2. Glycerol 3-phosphate + Stearidonoyl-CoA => Coenzyme A + LPA(18:4(6Z,9Z,12Z,15Z)/0:0); catalyst: Dihydroxyacetone phosphate acyltransferase (GNPAT)
3. Transport: LPA(18:4(6Z,9Z,12Z,15Z)/0:0) [Mitochondrial Outer Membrane] => LPA(18:4(6Z,9Z,12Z,15Z)/0:0) [Endoplasmic Reticulum Membrane]
4. Gondoyl-CoA + LPA(18:4(6Z,9Z,12Z,15Z)/0:0) => Coenzyme A + PA(18:4(6Z,9Z,12Z,15Z)/20:1(11Z)); catalyst: 1-acyl-sn-glycerol-3-phosphate acyltransferase alpha (AGPAT1)
5. Water + PA(18:4(6Z,9Z,12Z,15Z)/20:1(11Z)) => DG(18:4(6Z,9Z,12Z,15Z)/20:1(11Z)/0:0) + Phosphate; catalyst: Lipin 1 (LPIN1)
6. Dihomo-gamma-Linolenoyl-CoA + DG(18:4(6Z,9Z,12Z,15Z)/20:1(11Z)/0:0) => Coenzyme A + TG(18:4(6Z,9Z,12Z,15Z)/20:1(11Z)/20:3(8Z,11Z,14Z)); catalyst: Diacylglycerol O-acyltransferase 1 (DGAT1)

Linked pathways:
Glycolysis via Dihydroxyacetone phosphate

Proteins:
Glycerol-3-phosphate dehydrogenase [NAD(+)], cytoplasmic (GPD1, Q5EA88); Dihydroxyacetone phosphate acyltransferase (GNPAT, A4IF87); Lipin 1 (LPIN1, E1BPE8); Diacylglycerol O-acyltransferase 1 (DGAT1, Q8MK44); 1-acyl-sn-glycerol-3-phosphate acyltransferase alpha (AGPAT1, Q95JH2)

Metabolites:
Coenzyme A; DG(18:4(6Z,9Z,12Z,15Z)/20:1(11Z)/0:0); Dihomo-gamma-Linolenoyl-CoA; Dihydroxyacetone phosphate; Glycerol 3-phosphate; Gondoyl-CoA; Hydrogen Ion; LPA(18:4(6Z,9Z,12Z,15Z)/0:0); NAD; NADH; PA(18:4(6Z,9Z,12Z,15Z)/20:1(11Z)); Phosphate; Stearidonoyl-CoA; TG(18:4(6Z,9Z,12Z,15Z)/20:1(11Z)/20:3(8Z,11Z,14Z)); Water

Description:
A triglyceride (TG, triacylglycerol, TAG, or triacylglyceride) is an ester derived from glycerol and three fatty acids. Triglycerides are the main constituents of body fat in humans and other animals, as well as vegetable fat. They are also present in the blood to enable the bidirectional transference of adipose fat and blood glucose from the liver, and are a major component of human skin oils (Wikipedia). De novo biosynthesis of triglycerides is also known as the phosphatidic acid pathway, and it is mainly associated with the liver and adipose tissue. All membrane-localized enzymes are coloured dark green in the image. First, dihydroxyacetone phosphate (or glycerone phosphate) from glycolysis is used by the cytosolic enzyme glycerol-3-phosphate dehydrogenase [NAD(+)] to synthesize sn-glycerol 3-phosphate. Second, the mitochondrial outer membrane enzyme glycerol-3-phosphate acyltransferase esterifies an acyl-group to the sn-1 position of sn-glycerol 3-phosphate to form 1-acyl-sn-glycerol 3-phosphate (lysophosphatidic acid or LPA). The next three steps are localized to the endoplasmic reticulum membrane. The enzyme 1-acyl-sn-glycerol-3-phosphate acyltransferase converts LPA into phosphatidic acid (1,2-diacyl-sn-glycerol 3-phosphate) by esterifying an acyl-group to the sn-2 position of the glycerol backbone. Next, magnesium-dependent phosphatidate phosphatase catalyzes the conversion of phosphatidic acid into diacylglycerol. Last, the enzyme diacylglycerol O-acyltransferase synthesizes triacylglycerol from diacylglycerol and a fatty acyl-CoA.

References:
PMID 8944226

Pathway: De Novo Triacylglycerol Biosynthesis TG(18:4(6Z,9Z,12Z,15Z)/20:1(11Z)/20:3(8Z,11Z,14Z)) (SMP0076049, PW077065)